LF_bin_28_pep (JianfengLiu1/Biohydrogen_GEMs_iMeta): NAD Metabolism
Organism: an organism or community that the file does not name
4 reactions and 2 genes.
The model file names no subsystems; reactions are grouped by the subsystem or pathway that their identifiers have in BiGG, VMH, KEGG or MetaCyc, so a group may be only a fragment of its pathway.

1. Nicotinamide ribonucleotide phosphohydrolase, EC 3.1.3.-, 3.1.3.5
   H2O + NMN => Phosphate + N Ribosylnicotinamide  (cytosol)
   Genes: LF_bin_28_GM000105

2. Purine nucleoside phosphorylase, EC 2.4.2.1
   Phosphate + N Ribosylnicotinamide <=> H+ + Nicotinamide + Alpha-D-Ribose 1-phosphate  (cytosol)
   Genes: LF_bin_28_GM000682

3. Nucleotide phosphatase, EC 2.4.2.1
   H+ + Nicotinate + Alpha-D-Ribose 1-phosphate => Nicotinate D-ribonucleoside + Phosphate  (cytosol)
   Genes: LF_bin_28_GM000682

4. 5'-nucleotidase, EC 3.1.3.-, 3.1.3.5
   H2O + Nicotinate D-ribonucleotide => Nicotinate D-ribonucleoside + Phosphate  (cytosol)
   Genes: LF_bin_28_GM000105

Genes: LF_bin_28_GM000105, LF_bin_28_GM000682